One subsystem of EMBL GEMs Lactobacillus equicursoris DSM 19284 JCM 14600 CIP 110162, a genome-scale metabolic model of Lactobacillus equicursoris DSM 19284 JCM 14600 CIP 110162: 7 reactions and 4 genes.
The model file names no subsystems; reactions are grouped by the subsystem or pathway that their identifiers have in BiGG, VMH, KEGG or MetaCyc, so a group may be only a fragment of its pathway.

- ATP + Formate + 5,6,7,8-Tetrahydrofolate → 10-Formyltetrahydrofolate + ADP + Phosphate in the cytosol. Formate-tetrahydrofolate ligase (EC 6.3.4.3), encoded by WP_008463074.1 or WP_054667893.1.
- H2O + 5,10-Methenyltetrahydrofolate ⇌ 10-Formyltetrahydrofolate + H+ in the cytosol. Methenyltetrahydrofolate cyclohydrolase (EC 3.5.4.9), encoded by WP_008463074.1 or WP_054667893.1.
- Glycolaldehyde + H2O + NAD+ → Glycolate + 2 H+ + NADH in the cytosol. Glycolaldehyde dehydrogenase (EC 1.2.1.21), no gene assigned.
- 5,10-Methylenetetrahydrofolate + NADP+ ⇌ 5,10-Methenyltetrahydrofolate + NADPH in the cytosol. Methylenetetrahydrofolate dehydrogenase (NADP) (EC 1.5.1.5), encoded by WP_054667893.1.
- 5,10-Methylenetetrahydrofolate + NAD+ → 5,10-Methenyltetrahydrofolate + NADH in the cytosol. Methylenetetrahydrofolate dehydrogenase  NAD (EC 1.5.1.15), encoded by WP_082610502.1.
- 7,8-Dihydrofolate + NADP+ ⇌ NADPH + Folate in the cytosol. Dihydrofolate reductase, encoded by WP_008463741.1.
- NADPH + Folate → 7,8-Dihydrofolate + NADP+ in the cytosol. Folate reductase (EC 1.5.1.3), encoded by WP_008463741.1.

Genes: WP_008463741.1, WP_008463074.1, WP_054667893.1, WP_082610502.1

Subsystem: Folate Metabolism